EMBL GEMs Synergistes jonesii 78 1, a genome-scale metabolic model of Synergistes jonesii 78 1: subsystems with one or two reactions
The model file names no subsystems; reactions are grouped by the subsystem or pathway that their identifiers have in BiGG, VMH, KEGG or MetaCyc, so a group may be only a fragment of its pathway.

Aromatic Compounds Degradation, B Ketoadipate pathway
- Succinyl-CoA + 3-Oxoadipate -> 3-Oxoadipyl-CoA + Succinate in the cytosol. 3-oxoadipate CoA-transferase (EC 2.8.3.6), no gene assigned.

Benzoate degradation
- Coenzyme A + 3-Oxoadipyl-CoA -> Acetyl-CoA + Succinyl-CoA in the cytosol. 3-oxoadipyl-CoA thiolase (EC 2.3.1.174), encoded by EH55_RS08820.

Urea cycle and metabolism of amino groups
- 4-Aminobutanal + H2O + Nicotinamide adenine dinucleotide phosphate -> 4-Aminobutanoate + 2 H+ + Nicotinamide adenine dinucleotide phosphate - reduced in the cytosol. 4-Aminobutyraldehyde:NAD+ oxidoreductase (EC 1.2.1.3), encoded by EH55_RS10550.

Tyrosine metabolism
- H2O + Nicotinamide adenine dinucleotide + 2-Hydroxy-5-carboxymethylmuconate-Semialdehyde -> 2 H+ + Nicotinamide adenine dinucleotide - reduced + 5-Carboxymethyl-2-hydroxymuconate in the cytosol. 4 carboxy 2 hydroxymuconate 6 semialdehyde dehydrogenase (EC 1.2.1.60), no gene assigned.
- 2-Hydroxyhepta-2-4-dienedioate <-> 2-Oxohept-3-ene-1,7-dioate in the cytosol. 2-hydroxyhepta-2,4-diene-1,7-dioate isomerase, encoded by EH55_RS07250.

Aminosugars metabolism
- N-Acetyl-D-glucosamine 6-phosphate <-> N-Acetyl-D-glucosamine 1-phosphate in the cytosol. Phosphoacetylglucosamine mutase (EC 5.4.2.3), no gene assigned.

Nucleotides
- DAMP + DATP <-> 2 DADP in the cytosol. Adenylate kinase (d form), encoded by EH55_RS02455.

Thiamine metabolism
- 5-amino-1-(5-phospho-D-ribosyl)imidazole + 2 H+ -> 4-Amino-5-hydroxymethyl-2-methylpyrimidine + Glycolaldehyde + Phosphate in the cytosol. 4 amino 5 hydroxymethyl 2 methylpyrimidine synthetase, no gene assigned.
- H2O + Thiamin -> 4-Amino-5-hydroxymethyl-2-methylpyrimidine + 4-Methyl-5-(2-hydroxyethyl)-thiazole + H+ in the cytosol. Thiaminase (EC 3.5.99.2), no gene assigned.

IMP Biosynthesis
- 5-amino-1-(5-phospho-D-ribosyl)imidazole + CO2 <-> 5-amino-1-(5-phospho-D-ribosyl)imidazole-4-carboxylate + H+ in the cytosol. Phosphoribosylaminoimidazole carboxylase (EC 4.1.1.21), encoded by purE.

Stickland Reaction
- 2-Oxoglutarate + D-Alanine <-> D-Glutamate + Pyruvate in the cytosol. D-alanine transaminase (EC 2.6.1.21), no gene assigned.

Glycerolipid metabolism
- D-Glyceraldehyde + H+ + Nicotinamide adenine dinucleotide phosphate - reduced -> Glycerol + Nicotinamide adenine dinucleotide phosphate in the cytosol. Alcohol dehydrogenase  glycerol  NADP (EC 1.1.1.72), encoded by EH55_RS04165.
- D-Glyceraldehyde + H2O + Nicotinamide adenine dinucleotide -> (R)-Glycerate + 2 H+ + Nicotinamide adenine dinucleotide - reduced in the cytosol. D-Glyceraldehyde dehydrogenase (EC 1.2.1.3), encoded by EH55_RS10550.

1 2 Propanediol Catabolism
- H+ + Nicotinamide adenine dinucleotide - reduced + Propanal <-> Nicotinamide adenine dinucleotide + 1-Propanol in the cytosol. Alcohol dehydrogenase Propanal (EC 1.1.1.202), encoded by EH55_RS04150.
- Coenzyme A + Nicotinamide adenine dinucleotide + Propanal <-> H+ + Nicotinamide adenine dinucleotide - reduced + Propanoyl-CoA in the cytosol. Methylmalonate-semialdehyde dehydrogenase (propanol) (EC 1.2.1.87), encoded by EH55_RS11235.

Tryptophan metabolism
- H2O + Nicotinamide adenine dinucleotide + Indole 3 acetaldehyde -> 2 H+ + Nicotinamide adenine dinucleotide - reduced + Indole 3 acetate in the cytosol. Aldehyde dehydrogenase (indole-3-acetaldehyde, NAD) (EC 1.2.1.3), no gene assigned.
- 2-Oxoglutarate + L-Tryptophan <-> L-Glutamate + Indolepyruvate in the cytosol. Tryptophan transaminase (EC 2.6.1.27), encoded by EH55_RS02290 or EH55_RS03130 or EH55_RS03690.

Sulfur metabolism
- Reduced FMN + O2 + Taurine -> Aminoacetaldehyde + FMN + H+ + H2O + Sulfite in the cytosol. FMNH2 dependent monooxygenase, no gene assigned.
- Aminoacetaldehyde + H2O + Nicotinamide adenine dinucleotide -> Glycine + 2 H+ + Nicotinamide adenine dinucleotide - reduced in the cytosol. Aminoacetaldehyde oxidation, encoded by EH55_RS10550.

Purine metabolism
- Allantoin [extracellular space] + H+ [extracellular space] <-> Allantoin [cytosol] + H+ [cytosol]. Allantoin transport in via proton symport, no gene assigned.

beta-Alanine metabolism
- Beta-Alanine + Pyruvate <-> L-Alanine + Malonate semialdehyde in the cytosol. B alanine pyruvate aminotransferase (EC 2.6.1.18), no gene assigned.

Glycine, serine and threonine metabolism
- Betaine aldehyde + H2O + Nicotinamide adenine dinucleotide -> Glycine betaine + 2 H+ + Nicotinamide adenine dinucleotide - reduced in the cytosol. Betaine-aldehyde dehydrogenase (EC 1.2.1.8), no gene assigned.

Oxidative Phosphorylation
- ATP [cytosol] + H2O [cytosol] + Calcium [extracellular space] -> ADP [cytosol] + Calcium [cytosol] + H+ [cytosol] + Phosphate [cytosol]. Calcium transport via ABC system (EC 3.6.3.8), encoded by EH55_RS05585.
- H+ + Nicotinamide adenine dinucleotide phosphate - reduced + Oxidized thioredoxin -> Nicotinamide adenine dinucleotide phosphate + Reduced thioredoxin in the cytosol. Thioredoxin reductase (NADPH) (EC 1.8.1.9), encoded by EH55_RS04670 or trxB.

Other Amino Acid Metabolism
- Choline + Nicotinamide adenine dinucleotide -> Betaine aldehyde + H+ + Nicotinamide adenine dinucleotide - reduced in the cytosol. Choline dehydrogenase (EC 1.1.1.1), encoded by EH55_RS12665.
- D-Alanine + H2O + O2 -> Hydrogen peroxide + Ammonium + Pyruvate in the cytosol. D amino acid oxidase (EC 1.4.3.3), encoded by WP_081839500.1.

Other function
- Choline + Flavin adenine dinucleotide oxidized -> Betaine aldehyde + Flavin adenine dinucleotide reduced in the cytosol. Choline dehydrogenase  FAD dependent (EC 1.1.99.1), encoded by EH55_RS10530.

Secondary transporters
- H+ [extracellular space] + Chorismate [extracellular space] <-> Chorismate [cytosol] + H+ [cytosol]. Chorismate transport inout via proton symport, no gene assigned.
- 2-Dehydro-3-deoxy-D-gluconate [extracellular space] + H+ [extracellular space] <-> 2-Dehydro-3-deoxy-D-gluconate [cytosol] + H+ [cytosol]. 2-dehydro-3-deoxy-D-gluconate transport via proton symport, reversible, encoded by EH55_RS10710.

Folate biosynthesis
- Dihydroneopterin -> Glycolaldehyde + 2 Amino 4 hydroxy 6 hydroxymethyl 7 8 dihydropteridine in the cytosol. Dihydroneopterin aldolase, encoded by folK.
- Chorismate + Ammonium -> 4-amino-4-deoxychorismate + H2O in the cytosol. PABB (EC 2.6.1.85), no gene assigned.

Fatty Acid Degradation
- ATP + Coenzyme A + Tetradecanoate (n-C14:0) -> AMP + Diphosphate + Tetradecanoyl-CoA (n-C14:0CoA) in the cytosol. Fatty acid  CoA ligase  tetradecanoate, encoded by EH55_RS04865 or EH55_RS10625.

Fatty acid synthesis
- 3 H+ + Malonyl-[acyl-carrier protein] + 2 Nicotinamide adenine dinucleotide phosphate - reduced + Octadecanoyl-ACP (n-C18:0ACP) -> Acyl carrier protein + CO2 + H2O + 2 Nicotinamide adenine dinucleotide phosphate + Eicosanoyl-ACP (n-C20:0) in the cytosol. Fatty acid biosynthesis (n-C20:0), no gene assigned.

Glycolysis
- Flavin adenine dinucleotide oxidized [cytosol] + D-Gluconate [periplasm] <-> Flavin adenine dinucleotide reduced [cytosol] + 2-Dehydro-D-gluconate [periplasm]. GADktpp (EC 1.1.99.3), no gene assigned.

Glyoxylate Metabolism
- ATP + (R)-Glycerate -> 3-Phospho-D-glycerate + ADP + H+ in the cytosol. Glycerate kinase (EC 2.7.1.31), encoded by EH55_RS09295.

Calvin cycle/Pentose phosphate pathway
- (R)-S-Lactoylglutathione <-> Reduced glutathione + Methylglyoxal in the cytosol. Glyoxalase I; Ni-dependent (EC 4.4.1.5), encoded by EH55_RS00410.

Nitrite metabolism
- 2 H+ + Nicotinamide adenine dinucleotide - reduced + Hydroxylamine -> H2O + Nicotinamide adenine dinucleotide + Ammonium in the cytosol. Hydroxylamine reductase (EC 1.7.99.1), encoded by WP_037977594.1.

Terpenoid backbone biosynthesis
- Hydroxymethylglutaryl CoA -> Acetoacetate + Acetyl-CoA in the cytosol. Hydroxymethylglutaryl-CoA lyase (EC 4.1.3.4), encoded by EH55_RS12635.

Citrate cycle (TCA cycle)
- Isocitrate + Nicotinamide adenine dinucleotide <-> 2-Oxoglutarate + CO2 + Nicotinamide adenine dinucleotide - reduced in the cytosol. Isocitrate dehydrogenase (NAD) (EC 1.1.1.41), encoded by EH55_RS07595.

Starch and sucrose metabolism
- H2O + Maltose -> 2 D-Glucose in the cytosol. Alpha glucosidase (EC 3.2.1.20), encoded by WP_037974158.1.

Photosynthesis
- H+ + Nicotinamide adenine dinucleotide phosphate - reduced + 0.5 O2 -> H2O + Nicotinamide adenine dinucleotide phosphate in the cytosol. Mehler reaction (EC 1.6.3.2), encoded by EH55_RS11615.

Inositol Metabolism
- Coenzyme A + Malonate semialdehyde + Nicotinamide adenine dinucleotide -> Acetyl-CoA + CO2 + Nicotinamide adenine dinucleotide - reduced in the cytosol. Methylmalonate-semialdehyde dehydrogenase (malonic semialdehyde) (EC 1.2.1.27), encoded by EH55_RS11235.

Nicotinate and nicotinamide metabolism
- H+ + Nicotinate + 5-Phospho-alpha-D-ribose 1-diphosphate -> Nicotinate D-ribonucleotide + Diphosphate in the cytosol. NAPRTase (EC 2.4.2.11), encoded by EH55_RS05205.

Biomass and maintenance functions
- ATP + H2O -> ADP + H+ + Phosphate in the cytosol. Nucleoside-triphosphatase (ATP) (EC 3.6.4.9), encoded by dnaK or ftsH.
- ATP + H2O -> ADP + H+ + Phosphate in the cytosol. ATP maintenance requirement (EC 3.6.1.15, 3.6.1.3, 3.6.1.5), spontaneous (no gene).

Nitrate Reduction Pathway
- 5 H+ + Nitrite + 2 Ferredoxin (reduced form 4:2) -> H2O + 2 Ferredoxin (oxidized form 4:2) + Hydroxylamine in the cytosol. Nitrite Reductase (hydroxylamine forming), no gene assigned.

Photorespiration/Glyoxylate Degredation
- H+ + Oxalate -> CO2 + Formate in the cytosol. Oxalate decarboxylase (EC 4.1.1.2), encoded by EH55_RS03995.

Nucleotides and nucleic acids
- ATP + N2-Formyl-N1-(5-phospho-D-ribosyl)glycinamide + L-Glutamine + H2O -> ADP + 2-(Formamido)-N1-(5-phospho-D-ribosyl)acetamidine + L-Glutamate + 2 H+ + Phosphate in the cytosol. Phosphoribosylformylglycinamidine synthase (EC 6.3.5.3), encoded by purL and purQ and purS.
- ATP + 2-(Formamido)-N1-(5-phospho-D-ribosyl)acetamidine -> ADP + 5-amino-1-(5-phospho-D-ribosyl)imidazole + H+ + Phosphate in the cytosol. Phosphoribosylaminoimidazole synthetase (EC 6.3.3.1), encoded by purM.

Redox Metabolism
- Hydrogen peroxide + Methanol -> Formaldehyde + 2 H2O in the cytosol. Peroxidase (multiple substrates) (EC 1.11.1.7), no gene assigned.

Pentose and glucuronate interconversions
- ATP + D-Ribulose -> ADP + H+ + D-Ribulose 5-phosphate in the cytosol. RBK Dr (EC 2.7.1.16, 2.7.1.47), no gene assigned.

Alanine, aspartate and glutamate metabolism
- Pyruvate + L-Serine <-> L-Alanine + Hydroxypyruvate in the cytosol. Serine-pyruvate aminotransferase (EC 2.6.1.51), no gene assigned.

Oxidoreduction of electron transfer metabolites
- H+ + Nicotinamide adenine dinucleotide phosphate - reduced + Succinyl-CoA <-> Coenzyme A + Nicotinamide adenine dinucleotide phosphate + Succinic semialdehyde in the cytosol. Succinyl-coA reductase (NADPH) (EC 1.2.1.76), no gene assigned.

SUCC transport
- ATP [cytosol] + H2O [cytosol] + Succinate [extracellular space] -> ADP [cytosol] + H+ [cytosol] + Phosphate [cytosol] + Succinate [cytosol]. Succinate transport via ABC system, encoded by EH55_RS03065.

Sulfur Cysteine and methionine metabolism
- 8 H+ + Sulfite + 6 Reduced ferredoxin -> 3 H2O + Hydrogen sulfide + 6 Oxidized ferredoxin in the cytosol. Ferredoxin-sulfite reductase (EC 1.8.7.1), no gene assigned.

Glycine, serine, alanine, and threonine metabolism
- L-Allo-threonine -> Acetaldehyde + Glycine in the cytosol. L-allo-Threonine Aldolase (EC 4.1.2.5), encoded by EH55_RS05240.
- L-Threonine -> Acetaldehyde + Glycine in the cytosol. Threonine aldolase (EC 4.1.2.5), encoded by EH55_RS05240.

ATP-driven transport
- ATP [cytosol] + H2O [cytosol] + L-Threonine [extracellular space] -> ADP [cytosol] + H+ [cytosol] + Phosphate [cytosol] + L-Threonine [cytosol]. L-threonine transport via ABC system, encoded by EH55_RS04990 and EH55_RS04995 and EH55_RS05000 and EH55_RS05005 and EH55_RS05010.

Aminosugar metabolism
- H2O + UDP-N-acetyl-D-glucosamine -> N-Acetyl-D-mannosamine + H+ + UDP in the cytosol. UDP-N-acetyl-D-glucosamine 2-epimerase (Hydrolysis) (EC 5.1.3.7), encoded by wecB.